Taurine and hypotaurine metabolism in Bifidobacterium dentium ATCC 27678
Subsystem of 473819.7 (emmamglass/ProbioticsAndWomensHealth), a genome-scale metabolic model of Bifidobacterium dentium ATCC 27678. It holds 4 reactions and 3 genes.
The model file names no subsystems; reactions are grouped by the subsystem or pathway that their identifiers have in BiGG, VMH, KEGG or MetaCyc, so a group may be only a fragment of its pathway.
Gene identifiers with a prefix, such as bde:BDP_1749, appear to be sequence matches in KEGG and can belong to other species.

reaction | equation | compartment | EC | gene rule | PMID
rxn01784_c: 3-Sulfino-L-alanine carboxy-lyase | H+ + 3-Sulfinoalanine => Hypotaurine + CO2 | cytosol | 4.1.1.15, 4.1.1.29 | bde:BDP_1749 | -
rxn01231_c: 3-Sulfo-L-Alanine Carboxy-Lyase (Taurine-Forming) | H+ + L-Cysteate => Taurine + CO2 | cytosol | 4.1.1.-, 4.1.1.15, 4.1.1.29 | bde:BDP_1749 | -
rxn34299_c: Acetate Kinase (Ec:2.7.2.1) | ATP + Acetate <=> ADP + Acetylphosphate | cytosol | 2.7.2.1, 2.7.2.15 | bde:BDP_1008 | -
rxn34298_c: Acetyl-Coa:Phosphate Acetyltransferase | Phosphate + Acetyl-CoA <=> CoA + Acetylphosphate | cytosol | 2.3.1.8 | bde:BDP_1007 | -